KBase model GCF_000422165.1: Citrate cycle (TCA cycle)
Organism: Lactobacillus helveticus CNRZ32
3 reactions and 1 gene.
The model file names no subsystems; reactions are grouped by the subsystem or pathway that their identifiers have in BiGG, VMH, KEGG or MetaCyc, so a group may be only a fragment of its pathway.

reaction | equation | compartment | EC | gene rule | PMID
(S)-malate hydro-lyase (fumarate-forming) | L-Malate <-> H2O + Fumarate | cytosol | 4.2.1.2 | LHE_RS16665 | -
Isocitrate:NAD+ oxidoreductase (decarboxylating) | NAD + Isocitrate -> NADH + CO2 + 2-Oxoglutarate | cytosol | 1.1.1.286, 1.1.1.41 | - | -
Succinate:CoA ligase (ADP-forming) | ATP + CoA + Succinate -> ADP + Phosphate + Succinyl-CoA | cytosol | 6.2.1.5 | - | -